Cofactor and Prosthetic Group Biosynthesis in Eubacterium oxidoreducens DSM 3217
Subsystem of EMBL GEMs Eubacterium oxidoreducens DSM 3217, a genome-scale metabolic model of Eubacterium oxidoreducens DSM 3217. It holds 103 reactions and 81 genes.
The model file names no subsystems; reactions are grouped by the subsystem or pathway that their identifiers have in BiGG, VMH, KEGG or MetaCyc, so a group may be only a fragment of its pathway.

- 5-amino-1-(5-phospho-D-ribosyl)imidazole + H2O + NAD+ -> 4-Amino-2-methyl-5-phosphomethylpyrimidine + 2 Formate + 3 H+ + NADH in the cytosol. 4-amino-2-methyl-5-phosphomethylpyrimidine synthetase, no gene assigned.
- 4-Amino-2-methyl-5-phosphomethylpyrimidine + ATP -> 2-Methyl-4-amino-5-hydroxymethylpyrimidine diphosphate + ADP in the cytosol. Phosphomethylpyrimidine kinase (EC 2.7.4.7), encoded by WP_090172335.1.
- 2-Methyl-4-amino-5-hydroxymethylpyrimidine diphosphate + 4-Methyl-5-(2-phosphoethyl)-thiazole + H+ -> Diphosphate + Thiamin monophosphate in the cytosol. Thiamine-phosphate diphosphorylase (EC 2.5.1.3), no gene assigned.
- ATP + Thiamin monophosphate -> ADP + Thiamine diphosphate in the cytosol. Thiamine-phosphate kinase (EC 2.7.4.16), no gene assigned.
- L-Aspartate + H+ -> Beta-Alanine + CO2 in the cytosol. Aspartate 1-decarboxylase (EC 4.1.1.15), encoded by WP_090173687.1.
- Beta-Alanine + ATP + (R)-Pantoate -> AMP + H+ + (R)-Pantothenate + Diphosphate in the cytosol. Pantothenate synthase (EC 6.3.2.1), encoded by WP_090172358.1 or WP_090173688.1.
- ATP + (R)-Pantothenate -> D-4'-Phosphopantothenate + ADP + H+ in the cytosol. Pantothenate kinase (EC 2.7.1.33), encoded by WP_090170862.1.
- D-4'-Phosphopantothenate + CTP + L-Cysteine -> N-((R)-4-Phosphopantothenoyl)-L-cysteine + CMP + H+ + Diphosphate in the cytosol. Phosphopantothenate-cysteine ligase (EC 6.3.2.5), encoded by WP_090173686.1 or WP_090174095.1.
- N-((R)-4-Phosphopantothenoyl)-L-cysteine + H+ -> CO2 + Pantetheine 4'-phosphate in the cytosol. Phosphopantothenoylcysteine decarboxylase (EC 4.1.1.36), encoded by WP_090173686.1 or WP_090174095.1.
- ATP + H+ + Pantetheine 4'-phosphate -> Dephospho-CoA + Diphosphate in the cytosol. Pantetheine-phosphate adenylyltransferase (EC 2.7.7.3), encoded by WP_090172283.1.
- ATP + Dephospho-CoA -> ADP + CoA + H+ in the cytosol. Dephospho-CoA kinase (EC 2.7.1.24), encoded by WP_090173777.1.
- L-Aspartate + Ubiquinone-8 -> H+ + Iminoaspartate + Ubiquinol-8 in the cytosol. L-aspartate oxidase, no gene assigned.
- Dihydroxyacetone phosphate + Iminoaspartate -> 2 H2O + Phosphate + Quinolinate in the cytosol. Quinolinate synthase (EC 2.5.1.72), encoded by WP_090172548.1.
- 2 H+ + 5-Phospho-alpha-D-ribose 1-diphosphate + Quinolinate -> CO2 + Nicotinate D-ribonucleotide + Diphosphate in the cytosol. Nicotinate-nucleotide diphosphorylase (carboxylating) (EC 2.4.2.19), encoded by WP_090171362.1 or WP_090172544.1.
- Dethiobiotin + 2 Sulfur <-> Biotin + Hydrogen sulfide in the cytosol. Biotin synthase (EC 2.8.1.6), encoded by WP_090174010.1.
- S-Adenosyl-L-methionine + Dethiobiotin + Sulfur -> Biotin + 5'-Deoxyadenosine + H+ + L-Methionine in the cytosol. Biotin synthase (EC 2.8.1.6), encoded by WP_090173938.1.
- 5'-Deoxyadenosine + H2O -> 5'-deoxyribose + Adenine in the cytosol. 5'-deoxyadenosine nuclosidase, no gene assigned.
- GTP + H2O -> Cyclic pyranopterin monophosphate + Diphosphate in the cytosol. Cyclic pyranopterin monophosphate synthase (EC 4.1.99.18), encoded by WP_090172439.1 and WP_090174174.1.
- Cyclic pyranopterin monophosphate + Cu2+ + 2 MoaD Protein with thiocarboxylate -> 5 H+ + 2 MoaD Protein with carboxylate + Molybdopterin in the cytosol. Molybdopterin synthase, no gene assigned.
- ATP + H+ + MoaD Protein with carboxylate -> MoaD Protein with bound AMP + Diphosphate in the cytosol. Molybdopterin synthase sulfurylase, encoded by WP_090172656.1.
- IscS with bound sulfur + MoaD Protein with bound AMP + NADH -> AMP + IscS sulfur acceptor protein + MoaD Protein with thiocarboxylate + NAD+ in the cytosol. MoaD sulfuration (nadh, assumed), no gene assigned.
- L-Cysteine + IscS sulfur acceptor protein -> L-Alanine + IscS with bound sulfur in the cytosol. ISC Cysteine desulfuration, encoded by WP_090174597.1.
- L-Alanine + Pyridoxal 5'-phosphate -> Pyridoxamine 5'-phosphate + Pyruvate in the cytosol. Alanine transaminase, encoded by WP_090174235.1.
- H2O + Pyridoxamine 5'-phosphate -> Phosphate + Pyridoxamine in the cytosol. Hypothetical enyme (EC 3.1.3.74), no gene assigned.
- Glyceraldehyde 3-phosphate + H+ + Pyruvate -> CO2 + 1-deoxy-D-xylulose 5-phosphate in the cytosol. 1-deoxy-D-xylulose 5-phosphate synthase (EC 2.2.1.7), encoded by WP_090172079.1.
- 1-deoxy-D-xylulose 5-phosphate + H+ + NADPH -> 2-C-methyl-D-erythritol 4-phosphate + NADP+ in the cytosol. 1-deoxy-D-xylulose reductoisomerase (EC 1.1.1.267), encoded by WP_090172419.1.
- 2-C-methyl-D-erythritol 4-phosphate + CTP + H+ -> 4-(cytidine 5'-diphospho)-2-C-methyl-D-erythritol + Diphosphate in the cytosol. 2-C-methyl-D-erythritol 4-phosphate cytidylyltransferase (EC 2.7.7.60), encoded by WP_090171746.1 or WP_090174743.1.
- 4-(cytidine 5'-diphospho)-2-C-methyl-D-erythritol + ATP -> 2-phospho-4-(cytidine 5'-diphospho)-2-C-methyl-D-erythritol + ADP + H+ in the cytosol. 4-(cytidine 5'-diphospho)-2-C-methyl-D-erythritol kinase (EC 2.7.1.148), encoded by WP_090173661.1.
- 2-phospho-4-(cytidine 5'-diphospho)-2-C-methyl-D-erythritol -> 2-C-methyl-D-erythritol 2,4-cyclodiphosphate + CMP in the cytosol. 2-C-methyl-D-erythritol 2,4-cyclodiphosphate synthase (EC 4.6.1.12), encoded by WP_090173587.1.
- 2-C-methyl-D-erythritol 2,4-cyclodiphosphate + NADH -> 1-hydroxy-2-methyl-2-(E)-butenyl 4-diphosphate + H2O + NAD+ in the cytosol. 2C-methyl-D-erythritol 2,4 cyclodiphosphate dehydratase, encoded by WP_090172417.1.
- H+ + 1-hydroxy-2-methyl-2-(E)-butenyl 4-diphosphate + NADH -> Dimethylallyl diphosphate + H2O + NAD+ in the cytosol. 1-hydroxy-2-methyl-2-(E)-butenyl 4-diphosphate reductase (dmpp) (EC 1.17.1.2), encoded by WP_090172354.1 or WP_090172356.1.
- Dimethylallyl diphosphate + Isopentenyl diphosphate -> Geranyl diphosphate + Diphosphate in the cytosol. Dimethylallyltranstransferase (EC 2.5.1.1), encoded by WP_090172077.1.
- Geranyl diphosphate + Isopentenyl diphosphate -> Farnesyl diphosphate + Diphosphate in the cytosol. Geranyltranstransferase (EC 2.5.1.10), encoded by WP_090172077.1.
- Farnesyl diphosphate + 5 Isopentenyl diphosphate -> All-trans-Octaprenyl diphosphate + 5 Diphosphate in the cytosol. Octaprenyl pyrophosphate synthase (EC 2.5.1.90), no gene assigned.
- 1,4-Dihydroxy-2-naphthoate + All-trans-Octaprenyl diphosphate -> 2-Demethylmenaquinone 8 + CO2 + H+ + Diphosphate in the cytosol. 1,4-dihydroxy-2-naphthoate octaprenyltransferase, no gene assigned.
- 4-Hydroxybenzoate + All-trans-Octaprenyl diphosphate -> 3-Octaprenyl-4-hydroxybenzoate + Diphosphate in the cytosol. Hydroxybenzoate octaprenyltransferase (EC 2.5.1.39), no gene assigned.
- 3-Octaprenyl-4-hydroxybenzoate + H+ -> 2-Octaprenylphenol + CO2 in the cytosol. Octaprenyl-hydroxybenzoate decarboxylase (EC 4.1.1.98), encoded by WP_090174086.1 or WP_090174088.1.
- 2-Octaprenylphenol + 0.5 O2 -> 2-Octaprenyl-6-hydroxyphenol in the cytosol. 2-Octaprenylphenol hydroxylase, encoded by WP_090174423.1.
- Farnesyl diphosphate + 8 Isopentenyl diphosphate -> 8 Diphosphate + Undecaprenyl diphosphate in the cytosol. Undecaprenyl diphosphate synthase (EC 2.5.1, 2.5.1.31, 2.5.1.), encoded by WP_090172424.1.
- H+ + 1-hydroxy-2-methyl-2-(E)-butenyl 4-diphosphate + NADH -> H2O + Isopentenyl diphosphate + NAD+ in the cytosol. 1-hydroxy-2-methyl-2-(E)-butenyl 4-diphosphate reductase (ipdp) (EC 1.17.1.2), encoded by WP_090172354.1 or WP_090172356.1.
- ATP + L-Cysteine + 1-deoxy-D-xylulose 5-phosphate + L-Tyrosine -> 4-Methyl-5-(2-phosphoethyl)-thiazole + L-Alanine + AMP + CO2 + H+ + H2O + Diphosphate + 4-Hydroxy-benzyl alcohol in the cytosol. Thiazole phosphate synthesis, encoded by WP_090174008.1 or (WP_090172656.1 and WP_090173718.1).
- [2Fe-1S] desulfurated iron-sulfur cluster + IscS with bound sulfur + IscU scaffold protein -> 4 H+ + IscS sulfur acceptor protein + IscU with bound [2Fe-2S] cluster in the cytosol. ISC [2Fe-2S] regeneration, encoded by WP_090174596.1 and WP_090174597.1.
- 4 H+ + IscU with bound [2Fe-2S] cluster -> [2Fe-2S] iron-sulfur cluster + IscU scaffold protein in the cytosol. ISC [2Fe-2S] Transfer, encoded by WP_090174596.1 and WP_090174597.1.
- [2Fe-2S] iron-sulfur cluster + S-Adenosyl-L-methionine + Dethiobiotin -> [2Fe-1S] desulfurated iron-sulfur cluster + Biotin + 5'-Deoxyadenosine + H+ + L-Methionine in the cytosol. Biotin synthase, encoded by WP_090173938.1.
- ATP + H+ + Molybdopterin -> Adenylated molybdopterin + Diphosphate in the cytosol. Molybdopterin adenylyltransferase (EC 2.7.7.75), encoded by WP_090172033.1.
- Molybdenum cofactor + Adenylated molybdopterin -> AMP + Bis-molybdenum cofactor + Cu2+ in the cytosol. Bis-molybdenum cofactor synthase, encoded by WP_090172441.1 or WP_090173895.1.
- Bis-molybdenum cofactor + GTP + H+ -> Bis-molybdopterin mono-guanine dinucleotide + Diphosphate in the cytosol. Bis-molybdopterin guanine dinucleotide synthase (single GDP), encoded by WP_090170643.1.
- Bis-molybdopterin mono-guanine dinucleotide + GTP + H+ -> Bis-molybdopterin guanine dinucleotide + Diphosphate in the cytosol. Bis-molybdopterin guanine dinucleotide synthase, encoded by WP_090170643.1.
- 2 H+ + Molybdate + Adenylated molybdopterin -> AMP + Cu2+ + H2O + Molybdenum cofactor in the cytosol. Molybdenum cofactor synthase, encoded by WP_090172441.1 or WP_090173895.1.
- D-Ribulose 5-phosphate -> 3,4-dihydroxy-2-butanone 4-phosphate + Formate + H+ in the cytosol. 3,4-Dihydroxy-2-butanone-4-phosphate synthase (EC 4.1.99.12), encoded by WP_090174656.1.
- 4-(1-D-Ribitylamino)-5-aminouracil + 3,4-dihydroxy-2-butanone 4-phosphate -> 6,7-Dimethyl-8-(1-D-ribityl)lumazine + 2 H2O + Phosphate in the cytosol. Riboflavin synthase (EC 2.5.1.78), encoded by WP_090174655.1 or (WP_090174655.1 and WP_090174657.1).
- 2 6,7-Dimethyl-8-(1-D-ribityl)lumazine -> 4-(1-D-Ribitylamino)-5-aminouracil + Riboflavin in the cytosol. Riboflavin synthase (EC 2.5.1.9), encoded by WP_090174655.1 or (WP_090174655.1 and WP_090174657.1).
- ATP + Riboflavin -> ADP + FMN + H+ in the cytosol. Riboflavin kinase (EC 2.7.1.26), encoded by WP_090172380.1 or WP_090174851.1.
- ATP + FMN + H+ -> FAD + Diphosphate in the cytosol. FMN adenylyltransferase (EC 2.7.7.2), encoded by WP_090172380.1.
- FMN + H+ + NADH -> Reduced FMN + NAD+ in the cytosol. FMN reductase (EC 1.5.1.42), encoded by WP_090174133.1.
- ATP + Dihydropteroate + L-Glutamate -> ADP + 7,8-Dihydrofolate + H+ + Phosphate in the cytosol. Dihydrofolate synthase (EC 6.3.2.17), encoded by WP_090173780.1 or WP_090174291.1.
- 7,8-Dihydrofolate + H+ + NADPH <-> NADP+ + 5,6,7,8-Tetrahydrofolate in the cytosol. Dihydrofolate reductase (EC 1.5.1.3), encoded by WP_090174152.1.
- D-Erythrose 4-phosphate + H2O + NAD+ <-> 4-Phospho-D-erythronate + 2 H+ + NADH in the cytosol. Erythrose 4-phosphate dehydrogenase (EC 1.2.1.72), no gene assigned.
- 4-Phospho-D-erythronate + NAD+ <-> H+ + NADH + 2-Oxo-3-hydroxy-4-phosphobutanoate in the cytosol. Erythronate 4-phosphate (4per) dehydrogenase (EC 1.1.1.290), no gene assigned.
- L-Glutamate + 2-Oxo-3-hydroxy-4-phosphobutanoate <-> 2-Oxoglutarate + O-Phospho-4-hydroxy-L-threonine in the cytosol. O-Phospho-4-hydroxy-L-threonine:2-oxoglutarate aminotransferase (EC 2.6.1.52), encoded by WP_090172879.1.
- H2O + O-Phospho-4-hydroxy-L-threonine -> 4-Hydroxy-L-threonine + Phosphate in the cytosol. 4-Hydroxy-L-threonine synthase (EC 4.2.3.1), encoded by WP_090172100.1.
- 4-Hydroxy-L-threonine + ATP -> ADP + H+ + O-Phospho-4-hydroxy-L-threonine in the cytosol. 4-Hydroxy-L-threonine kinase (EC 2.7.1), no gene assigned.
- ATP + GDP -> AMP + H+ + Guanosine 3',5'-bis(diphosphate) in the cytosol. GDP diphosphokinase (EC 2.7.6.5), encoded by WP_090173790.1 or WP_090173812.1.
- H2O + Guanosine 3',5'-bis(diphosphate) -> GDP + Diphosphate in the cytosol. Guanosine-3',5'-bis(diphosphate) 3'-diphosphatase (EC 3.1.7.2), encoded by WP_090173790.1 or WP_090173812.1.
- ATP + L-Cysteine + L-Glutamate -> ADP + Gamma-L-Glutamyl-L-cysteine + H+ + Phosphate in the cytosol. Gamma-glutamylcysteine synthetase (EC 6.3.2.2), encoded by WP_090171045.1 or WP_090174785.1.
- ATP + Gamma-L-Glutamyl-L-cysteine + Glycine -> ADP + Reduced glutathione + H+ + Phosphate in the cytosol. Glutathione synthetase (EC 6.3.2.3), no gene assigned.
- Oxidized glutathione + H+ + NADPH <-> 2 Reduced glutathione + NADP+ in the cytosol. Glutathione oxidoreductase (EC 1.8.1.7), no gene assigned.
- GTP + H2O -> 2-Amino-4-hydroxy-6-(erythro-1,2,3-trihydroxypropyl)dihydropteridine triphosphate + Formate + H+ in the cytosol. GTP cyclohydrolase I (EC 3.5.4.16), encoded by WP_090171392.1 or WP_090171399.1.
- 2-Amino-4-hydroxy-6-(erythro-1,2,3-trihydroxypropyl)dihydropteridine triphosphate + H2O -> Dihydroneopterin monophosphate + H+ + Diphosphate in the cytosol. Dihydroneopterin triphosphate pyrophosphatase (EC 3.6.1.67), encoded by WP_090172761.1 or WP_090172808.1.
- Dihydroneopterin monophosphate + H2O -> Dihydroneopterin + Phosphate in the cytosol. Dihydroneopterin monophosphate dephosphorylase (EC 3.6.1.-), encoded by WP_090172808.1.
- GTP + 3 H2O -> 2,5-Diamino-6-(ribosylamino)-4-(3H)-pyrimidinone 5'-phosphate + Formate + 2 H+ + Diphosphate in the cytosol. GTP cyclohydrolase II (25drapp) (EC 3.5.4.25), encoded by WP_090174656.1.
- 2,5-Diamino-6-(ribosylamino)-4-(3H)-pyrimidinone 5'-phosphate + H+ + H2O -> 5-Amino-6-(5'-phosphoribosylamino)uracil + Ammonium in the cytosol. Diaminohydroxyphosphoribosylaminopryrimidine deaminase (25drapp) (EC 3.5.4.26), encoded by WP_090174691.1.
- 5-Amino-6-(5'-phosphoribosylamino)uracil + H+ + NADPH -> 5-Amino-6-(5'-phosphoribitylamino)uracil + NADP+ in the cytosol. 5-amino-6-(5-phosphoribosylamino)uracil reductase (EC 1.1.1.193), encoded by WP_090174691.1.
- 5-Amino-6-(5'-phosphoribitylamino)uracil + H2O -> 4-(1-D-Ribitylamino)-5-aminouracil + Phosphate in the cytosol. Pyrimidine phosphatase (EC 3.1.3.-), no gene assigned.
- ATP + GTP -> AMP + Guanosine 3'-diphosphate 5'-triphosphate + H+ in the cytosol. GTP diphosphokinase (EC 2.7.6.5), encoded by WP_090171860.1 or WP_090173506.1 or WP_090173812.1.
- Guanosine 3'-diphosphate 5'-triphosphate + H2O -> GTP + Diphosphate in the cytosol. Guanosine 3'-diphosphate 5'-triphosphate 3'-diphosphatase (EC 3.1.7.2), encoded by WP_090173790.1 or WP_090173812.1.
- 4-Amino-5-hydroxymethyl-2-methylpyrimidine + ATP -> 4-Amino-2-methyl-5-phosphomethylpyrimidine + ADP + H+ in the cytosol. Hydroxymethylpyrimidine kinase (ATP) (EC 2.7.1.49), encoded by WP_090172335.1.
- 3-Methyl-2-oxobutanoate + H2O + 5,10-Methylenetetrahydrofolate -> 2-Dehydropantoate + 5,6,7,8-Tetrahydrofolate in the cytosol. 3-methyl-2-oxobutanoate hydroxymethyltransferase (EC 2.1.2.11), encoded by WP_090173689.1.
- 2-Dehydropantoate + H+ + NADPH -> NADP+ + (R)-Pantoate in the cytosol. 2-dehydropantoate 2-reductase (EC 1.1.1.169), encoded by WP_090172097.1.
- H2O + NAD+ -> AMP + 2 H+ + NMN in the cytosol. NAD diphosphatase (EC 3.6.1.9), encoded by WP_090171446.1 or WP_090172067.1.
- ATP + H+ + NMN -> NAD+ + Diphosphate in the cytosol. Nicotinamide-nucleotide adenylyltransferase (EC 2.7.7.18), encoded by WP_090172246.1.
- ATP + NAD+ -> ADP + H+ + NADP+ in the cytosol. NAD kinase (EC 2.7.1.23), encoded by WP_090172084.1.
- ATP + Deamino-NAD+ + Ammonium -> AMP + H+ + NAD+ + Diphosphate in the cytosol. NAD synthase (nh3) (EC 6.3.1.5), encoded by WP_090173820.1.
- O-Succinylbenzoyl-CoA -> CoA + 1,4-Dihydroxy-2-naphthoate in the cytosol. Naphthoate synthase (EC 4.1.3.36), no gene assigned.
- D-Alanine + Pyridoxal 5'-phosphate -> Pyridoxamine 5'-phosphate + Pyruvate in the cytosol. D-alanine transaminase, encoded by WP_090174235.1.
- Coproporphyrinogen III + 2 H+ + O2 -> 2 CO2 + 2 H2O + Protoporphyrinogen IX in the cytosol. Coproporphyrinogen oxidase (O2 required) (EC 1.3.3.3), encoded by WP_090171864.1 or WP_090174132.1.
- 1.5 O2 + Protoporphyrinogen IX -> 3 H2O + Protoporphyrin in the cytosol. Protoporphyrinogen oxidase (aerobic) (EC 1.3.3.4), encoded by WP_090173671.1.
- Fe2+ + Protoporphyrin -> 2 H+ + Protoheme in the cytosol. Ferrochelatase (EC 4.99.1.1), no gene assigned.
- 2 S-Adenosyl-L-methionine + Coproporphyrinogen III -> 2 CO2 + 2 5'-Deoxyadenosine + 2 L-Methionine + Protoporphyrinogen IX in the cytosol. Oxygen Independent coproporphyrinogen-III oxidase (EC 1.3.99.22), encoded by WP_090174467.1.
- L-Glutamate 1-semialdehyde <-> 5-Amino-4-oxopentanoate in the cytosol. Glutamate-1-semialdehyde aminotransferase (EC 5.4.3.8), encoded by WP_090173655.1.
- 2 5-Amino-4-oxopentanoate -> H+ + 2 H2O + Porphobilinogen in the cytosol. Porphobilinogen synthase (EC 4.2.1.24), encoded by WP_090173656.1.
- H2O + 4 Porphobilinogen -> Hydroxymethylbilane + 4 Ammonium in the cytosol. Hydroxymethylbilane synthase (EC 4.3.1.8), encoded by WP_090173388.1.
- Hydroxymethylbilane -> H2O + Uroporphyrinogen III in the cytosol. Uroporphyrinogen-III synthase (EC 4.2.1.75), encoded by WP_090173386.1.
- 2 S-Adenosyl-L-methionine + Uroporphyrinogen III -> 2 S-Adenosyl-L-homocysteine + Dihydrosirohydrochlorin + H+ in the cytosol. Uroporphyrinogen methyltransferase (EC 2.1.1.107), encoded by WP_090173386.1 or WP_090173390.1.
- Dihydrosirohydrochlorin + NAD+ -> H+ + NADH + Sirohydrochlorin in the cytosol. Sirohydrochlorin dehydrogenase (NAD) (EC 1.3.1.76), encoded by WP_090173390.1.
- Fe2+ + Sirohydrochlorin -> 3 H+ + Siroheme in the cytosol. Sirohydrochlorin ferrochelatase (EC 4.99.1.4), encoded by WP_090173390.1.
- 4 H+ + Uroporphyrinogen III -> 4 CO2 + Coproporphyrinogen III in the cytosol. Uroporphyrinogen decarboxylase (uroporphyrinogen III) (EC 4.1.1.37), no gene assigned.
- L-Glutamyl-tRNA(Glu) + H+ + NADPH -> L-Glutamate 1-semialdehyde + NADP+ + TRNA (Glu) in the cytosol. Glutamyl-tRNA reductase (EC 1.2.1.70), encoded by WP_090173392.1.
- ATP + L-Glutamate + TRNA (Glu) -> AMP + L-Glutamyl-tRNA(Glu) + Diphosphate in the cytosol. Glutamyl-tRNA synthetase (EC 6.1.1.24), encoded by WP_090173685.1.
- H2O + Pyridoxine 5'-phosphate -> Phosphate + Pyridoxine in the cytosol. Pyridoxine 5-phosphate phosphatase (EC 3.1.3.74), encoded by WP_090172408.1.
- ATP + Pyridoxine -> ADP + H+ + Pyridoxine 5'-phosphate in the cytosol. Pyridoxine kinase (EC 2.7.1.35), no gene assigned.
- ATP + Pyridoxal -> ADP + H+ + Pyridoxal 5'-phosphate in the cytosol. Pyridoxal kinase (EC 2.7.1.35), no gene assigned.
- H2O + Pyridoxal 5'-phosphate -> Phosphate + Pyridoxal in the cytosol. Pyridoxal 5-phosphate phosphatase (EC 3.1.3.74), encoded by WP_090172408.1.

Genes: WP_090172100.1, WP_090174235.1, WP_090174691.1, WP_090173687.1, WP_090172441.1, WP_090173895.1, WP_090170643.1, WP_090174010.1, WP_090173938.1, WP_090173661.1, WP_090172439.1, WP_090174174.1, WP_090171864.1, WP_090174132.1, WP_090174467.1, WP_090174656.1, WP_090174152.1, WP_090173780.1, WP_090174291.1, WP_090172077.1, WP_090172354.1, WP_090172356.1, WP_090172808.1, WP_090172761.1, WP_090173777.1, WP_090172097.1, WP_090172419.1, WP_090172079.1, WP_090172380.1, WP_090174133.1, WP_090173655.1, WP_090173790.1, WP_090173812.1, WP_090171045.1, WP_090174785.1, WP_090173392.1, WP_090173685.1, WP_090171392.1, WP_090171399.1, WP_090171860.1, WP_090173506.1, WP_090173388.1, WP_090172335.1, WP_090174596.1, WP_090174597.1, WP_090172417.1, WP_090173587.1, WP_090171746.1, WP_090174743.1, WP_090173689.1, WP_090172033.1, WP_090172656.1, WP_090171446.1, WP_090172067.1, WP_090172084.1, WP_090173820.1, WP_090172246.1, WP_090171362.1, WP_090172544.1, WP_090172879.1, WP_090174086.1, WP_090174088.1, WP_090174423.1, WP_090172358.1, WP_090173688.1, WP_090172408.1, WP_090170862.1, WP_090173656.1, WP_090173686.1, WP_090174095.1, WP_090173671.1, WP_090172283.1, WP_090172548.1, WP_090174851.1, WP_090174655.1, WP_090174657.1, WP_090173390.1, WP_090174008.1, WP_090173718.1, WP_090172424.1, WP_090173386.1